C_acetobutylicum (DriesClose/Validation-PaRMMoSaHN): 5-methoxy-6-methylbenzimidazolyl adenosylcobamide biosynthesis from adenosylcobinamide-GDP
Organism: an organism or community that the file does not name
6 reactions and 2 genes.

- Nicotinate ribonucleotide + Dimethylbenzimidazole <-> H+ + Niacin + alpha-Ribazole 5'-phosphate in the cytosol. Nicotinate-nucleotide:dimethylbenzimidazole phospho-D-ribosyltransferase (EC 2.4.2.21), encoded by BCPNCO_07170. KEGG R04148; MetaNetX MNXR101979.
- H2O + alpha-Ribazole 5'-phosphate -> Phosphate + alpha-Ribazole in the cytosol. alpha-ribazole 5-phosphate phosphatase (EC 3.1.3.73), no gene assigned. KEGG R04594; MetaNetX MNXR104116.
- alpha-Ribazole + Adenosylcobinamide-GDP <-> H+ + GMP + Calomide in the cytosol. Adenosylcobalamin 5'-phosphate synthase (EC 2.7.8.26), encoded by BCPNCO_07230. KEGG R05223; MetaNetX MNXR95469.
- Nicotinate ribonucleotide + 5-hydroxybenzimidazole -> H+ + Niacin + N1-(5-Phospho-alpha-D-ribosyl)-5-hydroxybenzimidazole in the cytosol. Nicotinate-nucleotide 5-hydroxybenzimidazole phosphoribosyltransferase (EC 2.4.2.21), encoded by BCPNCO_07170.
- Adenosylcobinamide-GDP + N1-(5-Phospho-alpha-D-ribosyl)-5-hydroxybenzimidazole -> H+ + GMP + Coalpha-[alpha-(5-hydroxybenzimidazolyl)]-Cobeta-adenosylcobamide 5'-phosphate in the cytosol. adenosylcobinamide-GDP ribazoletransferase (EC 2.7.8.26), encoded by BCPNCO_07230.
- H2O + Coalpha-[alpha-(5-hydroxybenzimidazolyl)]-Cobeta-adenosylcobamide 5'-phosphate -> Phosphate + Coalpha-[alpha-(5-hydroxybenzimidazolyl)]-Cobeta-adenosylcobamide in the cytosol. adenosylcobalamin/?-ribazole phosphatase (EC 3.1.3.73), no gene assigned.

Genes: BCPNCO_07170, BCPNCO_07230